Metabolic pathways - Xanthomonas oryzae pv. oryzae PXO99A (part 3 of 8)
KEGG pathway xop01100
Organism: Xanthomonas oryzae pv. oryzae PXO99A (Prokaryotes > Bacteria > other Gammaproteobacteria > Xanthomonas)
The steps and any description are KEGG's general ones. This genome's genes are matched to them by orthology.

## Shikimate pathway, phosphoenolpyruvate + erythrose-4P => chorismate (module M00022, complete in this genome)
(6) Shikimate 3-phosphate <=> 5-O-(1-Carboxyvinyl)-3-phosphoshikimate. Phosphoenolpyruvate + Shikimate 3-phosphate <=> Orthophosphate + 5-O-(1-Carboxyvinyl)-3-phosphoshikimate (R03460, EC 2.5.1.19). Catalysed by 3-phosphoshikimate 1-carboxyvinyltransferase: aroA (PXO_00715).
(7) 5-O-(1-Carboxyvinyl)-3-phosphoshikimate <=> Chorismate. 5-O-(1-Carboxyvinyl)-3-phosphoshikimate <=> Chorismate + Orthophosphate (R01714, EC 4.2.3.5). Catalysed by chorismate synthase: aroC (PXO_01260).

## UDP-MurNAc biosynthesis, Fru-6P => UDP-MurNAc (module M00995, complete in this genome)
(1) D-Fructose 6-phosphate <=> D-Glucosamine 6-phosphate. L-Glutamine + D-Fructose 6-phosphate <=> L-Glutamate + D-Glucosamine 6-phosphate (R00768, EC 2.6.1.16). Catalysed by glutamine---fructose-6-phosphate transaminase (isomerizing): glmS (PXO_03126), PXO_04323.
(2) D-Glucosamine 6-phosphate <=> alpha-D-Glucosamine 1-phosphate. alpha-D-Glucosamine 1-phosphate <=> D-Glucosamine 6-phosphate (R02060, EC 5.4.2.10). Catalysed by phosphoglucosamine mutase: glmM (PXO_01274).
(3) alpha-D-Glucosamine 1-phosphate <=> N-Acetyl-alpha-D-glucosamine 1-phosphate. Acetyl-CoA + alpha-D-Glucosamine 1-phosphate <=> CoA + N-Acetyl-alpha-D-glucosamine 1-phosphate (R05332, EC 2.3.1.157). Catalysed by bifunctional UDP-N-acetylglucosamine pyrophosphorylase / glucosamine-1-phosphate N-acetyltransferase: glmU (PXO_03117).
(4) N-Acetyl-alpha-D-glucosamine 1-phosphate <=> UDP-N-acetyl-alpha-D-glucosamine. UTP + N-Acetyl-alpha-D-glucosamine 1-phosphate <=> Diphosphate + UDP-N-acetyl-alpha-D-glucosamine (R00416, EC 2.7.7.23). Catalysed by bifunctional UDP-N-acetylglucosamine pyrophosphorylase / glucosamine-1-phosphate N-acetyltransferase: glmU.
(5) UDP-N-acetyl-alpha-D-glucosamine <=> UDP-N-acetyl-3-(1-carboxyvinyl)-D-glucosamine. Phosphoenolpyruvate + UDP-N-acetyl-alpha-D-glucosamine <=> UDP-N-acetyl-3-(1-carboxyvinyl)-D-glucosamine + Orthophosphate (R00660, EC 2.5.1.7). Catalysed by UDP-N-acetylglucosamine 1-carboxyvinyltransferase: murA (PXO_02234).
(6) UDP-N-acetyl-3-(1-carboxyvinyl)-D-glucosamine <=> UDP-N-acetylmuramate. UDP-N-acetylmuramate + NAD+ <=> UDP-N-acetyl-3-(1-carboxyvinyl)-D-glucosamine + NADH + H+ (R03191, EC 1.3.1.98). Catalysed by UDP-N-acetylmuramate dehydrogenase: murB (PXO_00806). Alternatively: UDP-N-acetylmuramate + NADP+ <=> UDP-N-acetyl-3-(1-carboxyvinyl)-D-glucosamine + NADPH + H+ (R03192, EC 1.3.1.98). Catalysed by UDP-N-acetylmuramate dehydrogenase: murB.

## Tryptophan biosynthesis, chorismate => tryptophan (module M00023, complete in this genome)
(1) Chorismate <=> Anthranilate. Chorismate + Ammonia <=> Anthranilate + Pyruvate + H2O (R00985, EC 4.1.3.27). Catalysed by anthranilate synthase component I: trpE (PXO_04195); anthranilate synthase component II: PXO_04000. Alternatively: Chorismate + L-Glutamine <=> Anthranilate + Pyruvate + L-Glutamate (R00986, EC 4.1.3.27). Catalysed by anthranilate synthase component I: trpE; anthranilate synthase component II: PXO_04000.
(2) Anthranilate <=> N-(5-Phospho-D-ribosyl)anthranilate. N-(5-Phospho-D-ribosyl)anthranilate + Diphosphate <=> Anthranilate + 5-Phospho-alpha-D-ribose 1-diphosphate (R01073, EC 2.4.2.18). Catalysed by anthranilate phosphoribosyltransferase: trpD (PXO_04003).
(3) N-(5-Phospho-D-ribosyl)anthranilate <=> 1-(2-Carboxyphenylamino)-1-deoxy-D-ribulose 5-phosphate (R03509, EC 5.3.1.24). Catalysed by phosphoribosylanthranilate isomerase: trpF (PXO_01268).
(4) 1-(2-Carboxyphenylamino)-1-deoxy-D-ribulose 5-phosphate <=> Indoleglycerol phosphate. 1-(2-Carboxyphenylamino)-1-deoxy-D-ribulose 5-phosphate <=> Indoleglycerol phosphate + CO2 + H2O (R03508, EC 4.1.1.48). Catalysed by indole-3-glycerol phosphate synthase: trpC (PXO_04004).
(5) Indoleglycerol phosphate <=> L-Tryptophan. L-Serine + Indoleglycerol phosphate <=> L-Tryptophan + D-Glyceraldehyde 3-phosphate + H2O (R02722, EC 4.2.1.20). Catalysed by tryptophan synthase alpha chain: trpA (PXO_01272); tryptophan synthase beta chain: trpB (PXO_01270).

## Threonine biosynthesis, aspartate => homoserine => threonine (module M00018, complete in this genome)
(1) L-Aspartate <=> 4-Phospho-L-aspartate. Reaction R00480 (PXO_00814, PXO_02010), as in step 1 of module M00016.
(2) 4-Phospho-L-aspartate <=> L-Aspartate 4-semialdehyde. Reaction R02291 (asd), as in step 2 of module M00016.
(3) L-Aspartate 4-semialdehyde <=> L-Homoserine. L-Homoserine + NAD+ <=> L-Aspartate 4-semialdehyde + NADH + H+ (R01773, EC 1.1.1.3). Catalysed by homoserine dehydrogenase: PXO_01682; bifunctional aspartokinase / homoserine dehydrogenase 1: PXO_00814. Alternatively: L-Homoserine + NADP+ <=> L-Aspartate 4-semialdehyde + NADPH + H+ (R01775, EC 1.1.1.3). Catalysed by homoserine dehydrogenase: PXO_01682; bifunctional aspartokinase / homoserine dehydrogenase 1: PXO_00814.
(4) L-Homoserine <=> O-Phospho-L-homoserine. ATP + L-Homoserine <=> ADP + O-Phospho-L-homoserine (R01771, EC 2.7.1.39). Catalysed by homoserine kinase: PXO_00815.
(5) O-Phospho-L-homoserine <=> L-Threonine. O-Phospho-L-homoserine + H2O <=> L-Threonine + Orthophosphate (R01466, EC 4.2.3.1). Catalysed by threonine synthase: thrC (PXO_00822).

## Pyrimidine deoxyribonucleotide biosynthesis, UDP => dTTP (module M00938, complete in this genome)
(1) UDP <=> dUDP. Reaction R02018 (PXO_02897, PXO_02898), as in step 7 of module M00053.
(2) dUDP <=> dUTP. Reaction R02331 (PXO_01052, PXO_06114), as in step 8 of module M00053.
(3) dUTP <=> dUMP. dUTP + H2O <=> dUMP + Diphosphate (R02100, EC 3.6.1.23). Catalysed by dUTP diphosphatase: PXO_02921.
(4) dUMP <=> dTMP. dUMP + 5,10-Methylenetetrahydrofolate <=> Dihydrofolate + dTMP (R02101, EC 2.1.1.45). Catalysed by thymidylate synthase: thyA (PXO_04649).
(5) dTMP <=> dTDP. ATP + dTMP <=> ADP + dTDP (R02094, EC 2.7.4.9). Catalysed by dTMP kinase: tmk (PXO_02846).
(6) dTDP <=> dTTP. ATP + dTDP <=> ADP + dTTP (R02093, EC 2.7.4.6). Catalysed by nucleoside-diphosphate kinase: PXO_01052, PXO_06114.

## Guanine ribonucleotide biosynthesis, IMP => GDP,GTP (module M00050, complete in this genome)
(1) IMP <=> Xanthosine 5'-phosphate. IMP + NAD+ + H2O <=> Xanthosine 5'-phosphate + NADH + H+ (R01130, EC 1.1.1.205). Catalysed by IMP dehydrogenase: guaB (PXO_00905).
(2) Xanthosine 5'-phosphate <=> GMP. ATP + Xanthosine 5'-phosphate + Ammonia <=> AMP + Diphosphate + GMP (R01230, EC 6.3.5.2). Catalysed by GMP synthase (glutamine-hydrolysing): PXO_00906, PXO_03836. Alternatively: ATP + Xanthosine 5'-phosphate + L-Glutamine + H2O <=> AMP + Diphosphate + GMP + L-Glutamate (R01231, EC 6.3.5.2). Catalysed by GMP synthase (glutamine-hydrolysing): PXO_00906, PXO_03836.
(3) GMP <=> GDP. ATP + GMP <=> ADP + GDP (R00332, EC 2.7.4.8). Catalysed by guanylate kinase: PXO_02367.
(4) GDP <=> GTP. ATP + GDP <=> ADP + GTP (R00330, EC 2.7.4.6). Catalysed by nucleoside-diphosphate kinase: PXO_01052, PXO_06114.

## Pyrimidine ribonucleotide biosynthesis, UMP => UDP/UTP,CDP/CTP (module M00052, complete in this genome)
(1) UMP <=> UDP. ATP + UMP <=> ADP + UDP (R00158, EC 2.7.4.22). Catalysed by uridylate kinase: pyrH (PXO_01129).
(2) UDP <=> UTP. ATP + UDP <=> ADP + UTP (R00156, EC 2.7.4.6). Catalysed by nucleoside-diphosphate kinase: PXO_01052, PXO_06114.
(3) UTP <=> CTP. ATP + UTP + Ammonia <=> ADP + Orthophosphate + CTP (R00571, EC 6.3.4.2). Catalysed by CTP synthase: pyrG (PXO_00174). Alternatively: ATP + UTP + L-Glutamine + H2O <=> ADP + Orthophosphate + CTP + L-Glutamate (R00573, EC 6.3.4.2). Catalysed by CTP synthase: pyrG.
(4) CTP <=> CDP. ATP + CDP <=> ADP + CTP (R00570, EC 2.7.4.6). Catalysed by nucleoside-diphosphate kinase: PXO_01052, PXO_06114.

## Glucuronate degradation, glucuronate => pyruvate + glyceraldehyde-3P (module M00061, complete in this genome)
(1) D-Glucuronate <=> D-Fructuronate (R01482, EC 5.3.1.12). Catalysed by glucuronate isomerase: uxaC (PXO_03860).
(2) D-Fructuronate <=> D-Mannonate. D-Mannonate + NAD+ <=> D-Fructuronate + NADH + H+ (R02454, EC 1.1.1.57). Catalysed by fructuronate reductase: PXO_03857.
(3) D-Mannonate <=> 2-Dehydro-3-deoxy-D-gluconate. D-Mannonate <=> 2-Dehydro-3-deoxy-D-gluconate + H2O (R05606, EC 4.2.1.8). Catalysed by mannonate dehydratase: PXO_03854.
(4) 2-Dehydro-3-deoxy-D-gluconate <=> 2-Dehydro-3-deoxy-6-phospho-D-gluconate. ATP + 2-Dehydro-3-deoxy-D-gluconate <=> ADP + 2-Dehydro-3-deoxy-6-phospho-D-gluconate (R01541, EC 2.7.1.45). Catalysed by 2-dehydro-3-deoxygluconokinase: PXO_03455.
(5) 2-Dehydro-3-deoxy-6-phospho-D-gluconate <=> Pyruvate + D-Glyceraldehyde 3-phosphate. 2-Dehydro-3-deoxy-6-phospho-D-gluconate <=> D-Glyceraldehyde 3-phosphate + Pyruvate (R05605, EC 4.1.2.14). Catalysed by 2-dehydro-3-deoxyphosphogluconate aldolase / (4S)-4-hydroxy-2-oxoglutarate aldolase: PXO_00612.

## Tyrosine degradation, tyrosine => homogentisate (module M00044, complete in this genome)
(1) L-Tyrosine <=> 3-(4-Hydroxyphenyl)pyruvate. L-Tyrosine + 2-Oxoglutarate <=> 3-(4-Hydroxyphenyl)pyruvate + L-Glutamate (R00734, EC 2.6.1.57, 2.6.1.9). Catalysed by histidinol-phosphate aminotransferase: hisC; aromatic-amino-acid transaminase: PXO_03468.
(2) 3-(4-Hydroxyphenyl)pyruvate <=> Homogentisate. 3-(4-Hydroxyphenyl)pyruvate + Oxygen <=> Homogentisate + CO2 (R02521, EC 1.13.11.27). Catalysed by 4-hydroxyphenylpyruvate dioxygenase: hppD (PXO_04216).
(3) Homogentisate <=> 4-Maleylacetoacetate. Homogentisate + Oxygen <=> 4-Maleylacetoacetate (R02519, EC 1.13.11.5). Catalysed by homogentisate 1,2-dioxygenase: hmgA (PXO_04215).
(4) 4-Maleylacetoacetate <=> 4-Fumarylacetoacetate (R03181, EC 5.2.1.2). Catalysed by maleylacetoacetate isomerase: maiA (PXO_03149).
(5) 4-Fumarylacetoacetate <=> Acetoacetate + Fumarate. Acetoacetate + Fumarate <=> 4-Fumarylacetoacetate + H2O (R01364, EC 3.7.1.2). Catalysed by fumarylacetoacetate (FAA) hydrolase: PXO_03148.

## Histidine degradation, histidine => N-formiminoglutamate => glutamate (module M00045, complete in this genome)
(1) L-Histidine <=> Urocanate. L-Histidine <=> Urocanate + Ammonia (R01168, EC 4.3.1.3). Catalysed by histidine ammonia-lyase: hutH (PXO_00727).
(2) Urocanate <=> 4-Imidazolone-5-propanoate. 4-Imidazolone-5-propanoate <=> Urocanate + H2O (R02914, EC 4.2.1.49). Catalysed by urocanate hydratase: hutU (PXO_00729).
(3) 4-Imidazolone-5-propanoate <=> N-Formimino-L-glutamate. 4-Imidazolone-5-propanoate + H2O <=> N-Formimino-L-glutamate (R02288, EC 3.5.2.7). Catalysed by imidazolonepropionase: hutI (PXO_00726).
(4) N-Formimino-L-glutamate <=> N-Formyl-L-glutamate. N-Formimino-L-glutamate + H2O <=> N-Formyl-L-glutamate + Ammonia (R02286, EC 3.5.3.13). Catalysed by formimidoylglutamate deiminase: hutF (PXO_00725).
(5) N-Formyl-L-glutamate <=> L-Glutamate. N-Formyl-L-glutamate + H2O <=> Formate + L-Glutamate (R00525, EC 3.5.1.68). Catalysed by N-formylglutamate deformylase: hutG (PXO_00728).

## Pantothenate biosynthesis, valine/L-aspartate => pantothenate (module M00119, complete in this genome)
(1) L-Valine <=> 3-Methyl-2-oxobutanoic acid. Reaction R01214 (ilvE), as in step 5 of module M00019.
(2) 3-Methyl-2-oxobutanoic acid <=> 2-Dehydropantoate. 5,10-Methylenetetrahydrofolate + 3-Methyl-2-oxobutanoic acid + H2O <=> Tetrahydrofolate + 2-Dehydropantoate (R01226, EC 2.1.2.11). Catalysed by 3-methyl-2-oxobutanoate hydroxymethyltransferase: panB (PXO_00690).
(3) 2-Dehydropantoate <=> (R)-Pantoate. (R)-Pantoate + NADP+ <=> 2-Dehydropantoate + NADPH + H+ (R02472, EC 1.1.1.169). Catalysed by 2-dehydropantoate 2-reductase: panE (PXO_02788).
(4) New starting compound: L-Aspartate <=> beta-Alanine. L-Aspartate <=> beta-Alanine + CO2 (R00489, EC 4.1.1.11). Catalysed by aspartate 1-decarboxylase: panD (PXO_00688).
(5) (R)-Pantoate + beta-Alanine <=> Pantothenate. ATP + (R)-Pantoate + beta-Alanine <=> AMP + Diphosphate + Pantothenate (R02473, EC 6.3.2.1). Catalysed by pantoate--beta-alanine ligase: panC (PXO_00689).

## Coenzyme A biosynthesis, pantothenate => CoA (module M00120, complete in this genome)
(1) Pantothenate <=> D-4'-Phosphopantothenate. ATP + Pantothenate <=> ADP + D-4'-Phosphopantothenate (R03018, EC 2.7.1.33). Catalysed by type III pantothenate kinase: PXO_02843.
(2) D-4'-Phosphopantothenate <=> (R)-4'-Phosphopantothenoyl-L-cysteine. CTP + D-4'-Phosphopantothenate + L-Cysteine <=> CMP + Diphosphate + (R)-4'-Phosphopantothenoyl-L-cysteine (R04231, EC 6.3.2.5). Catalysed by phosphopantothenoylcysteine decarboxylase / phosphopantothenate---cysteine ligase: coaBC (PXO_02920).
(3) (R)-4'-Phosphopantothenoyl-L-cysteine <=> Pantetheine 4'-phosphate. (R)-4'-Phosphopantothenoyl-L-cysteine <=> Pantetheine 4'-phosphate + CO2 (R03269, EC 4.1.1.36). Catalysed by phosphopantothenoylcysteine decarboxylase / phosphopantothenate---cysteine ligase: coaBC.
(4) Pantetheine 4'-phosphate <=> Dephospho-CoA. ATP + Pantetheine 4'-phosphate <=> Diphosphate + Dephospho-CoA (R03035, EC 2.7.7.3). Catalysed by pantetheine-phosphate adenylyltransferase: coaD (PXO_00311).
(5) Dephospho-CoA <=> CoA. ATP + Dephospho-CoA <=> ADP + CoA (R00130, EC 2.7.1.24). Catalysed by dephospho-CoA kinase: coaE (PXO_04889).

## Biotin biosynthesis, pimeloyl-ACP/CoA => biotin (module M00123, complete in this genome)
(1) Pimeloyl-[acyl-carrier protein] <=> 8-Amino-7-oxononanoate. Pimeloyl-[acyl-carrier protein] + L-Alanine <=> 8-Amino-7-oxononanoate + Acyl-carrier protein + CO2 (R10124, EC 2.3.1.47). Catalysed by 8-amino-7-oxononanoate synthase: bioF (PXO_02875).
(2) New starting compound: Pimeloyl-CoA <=> 8-Amino-7-oxononanoate. Pimeloyl-CoA + L-Alanine <=> 8-Amino-7-oxononanoate + CoA + CO2 (R03210, EC 2.3.1.47). Catalysed by 8-amino-7-oxononanoate synthase: bioF.
(3) 8-Amino-7-oxononanoate <=> 7,8-Diaminononanoate. S-Adenosyl-L-methionine + 8-Amino-7-oxononanoate <=> S-Adenosyl-4-methylthio-2-oxobutanoate + 7,8-Diaminononanoate (R03231, EC 2.6.1.62). Catalysed by adenosylmethionine---8-amino-7-oxononanoate aminotransferase: bioA (PXO_01647).
(4) 7,8-Diaminononanoate <=> Dethiobiotin. ATP + 7,8-Diaminononanoate + CO2 <=> ADP + Orthophosphate + Dethiobiotin (R03182, EC 6.3.3.3). Catalysed by dethiobiotin synthetase: bioD (PXO_03143).
(5) Dethiobiotin <=> Biotin. Dethiobiotin + Sulfur donor + 2 S-Adenosyl-L-methionine + 2 e- + 2 H+ <=> Biotin + 2 L-Methionine + 2 5'-Deoxyadenosine (R01078, EC 2.8.1.6). Catalysed by biotin synthase: bioB (PXO_02874).

## Galactonate degradation, De Ley-Doudoroff pathway, galactonate => glycerate-3P (module M00552, complete in this genome)
(1) D-Galactonate <=> 2-Dehydro-3-deoxy-D-galactonate. D-Galactonate <=> 2-Dehydro-3-deoxy-D-galactonate + H2O (R03033, EC 4.2.1.6). Catalysed by galactonate dehydratase: PXO_00121.
(2) 2-Dehydro-3-deoxy-D-galactonate <=> 2-Dehydro-3-deoxy-6-phospho-D-galactonate. ATP + 2-Dehydro-3-deoxy-D-galactonate <=> ADP + 2-Dehydro-3-deoxy-6-phospho-D-galactonate (R03387, EC 2.7.1.58). Catalysed by 2-dehydro-3-deoxygalactonokinase: PXO_00123.
(3) 2-Dehydro-3-deoxy-6-phospho-D-galactonate <=> D-Glyceraldehyde 3-phosphate. 2-Dehydro-3-deoxy-6-phospho-D-galactonate <=> Pyruvate + D-Glyceraldehyde 3-phosphate (R01064, EC 4.1.2.21). Catalysed by 2-dehydro-3-deoxyphosphogalactonate aldolase: PXO_00120.
(4) D-Glyceraldehyde 3-phosphate <=> 3-Phospho-D-glyceroyl phosphate. Reaction R01061 (gap), as in step 6 of module M00001.
(5) 3-Phospho-D-glyceroyl phosphate <=> 3-Phospho-D-glycerate. Reaction R01512 (pgk), as in step 7 of module M00001.

## Molybdenum cofactor biosynthesis, GTP => molybdenum cofactor (module M00880, complete in this genome)
(1) GTP <=> (8S)-3',8-Cyclo-7,8-dihydroguanosine 5'-triphosphate. GTP + S-Adenosyl-L-methionine + Reduced acceptor <=> (8S)-3',8-Cyclo-7,8-dihydroguanosine 5'-triphosphate + 5'-Deoxyadenosine + L-Methionine + Acceptor (R09394, EC 4.1.99.22). Catalysed by GTP 3',8-cyclase: moaA (PXO_02449).
(2) (8S)-3',8-Cyclo-7,8-dihydroguanosine 5'-triphosphate <=> Precursor Z. (8S)-3',8-Cyclo-7,8-dihydroguanosine 5'-triphosphate + H2O <=> Precursor Z + Diphosphate (R11372, EC 4.6.1.17). Catalysed by cyclic pyranopterin monophosphate synthase: moaC (PXO_02447).
(3) Precursor Z <=> Molybdopterin. Precursor Z + 2 Thiocarboxy-[sulfur-carrier protein] <=> Molybdopterin + 2 Sulfur-carrier protein (R09395, EC 2.8.1.12). Catalysed by molybdopterin synthase catalytic subunit: moaE (PXO_02445).
(4) Molybdopterin <=> Adenylated molybdopterin. ATP + Molybdopterin <=> Diphosphate + Adenylated molybdopterin (R09726, EC 2.7.7.75). Catalysed by molybdopterin adenylyltransferase: moaB (PXO_04550).
(5) Adenylated molybdopterin <=> Molybdoenzyme molybdenum cofactor. Adenylated molybdopterin + Molybdate <=> Molybdoenzyme molybdenum cofactor + AMP + H2O (R09735, EC 2.10.1.1). Catalysed by molybdopterin molybdotransferase: PXO_01059, PXO_01477, PXO_06107.

## Methionine degradation (module M00035, complete in this genome)
(1) L-Methionine <=> S-Adenosyl-L-methionine. Reaction R00177 (metK), as in step 1 of module M00034.
(2) S-Adenosyl-L-methionine <=> S-Adenosyl-L-homocysteine. S-Adenosyl-L-methionine + DNA cytosine <=> S-Adenosyl-L-homocysteine + 5-Methylcytosine in DNA (R04858, EC 2.1.1.37). Catalysed by DNA (cytosine-5)-methyltransferase 1: pliMCI (PXO_04735).
(3) S-Adenosyl-L-homocysteine <=> L-Homocysteine. S-Adenosyl-L-homocysteine + H2O <=> Adenosine + L-Homocysteine (R00192, EC 3.13.2.1). Catalysed by adenosylhomocysteinase: ahcY (PXO_04338).
(4) L-Serine + L-Homocysteine <=> L-Cystathionine. L-Serine + L-Homocysteine <=> L-Cystathionine + H2O (R01290, EC 4.2.1.22). Catalysed by cystathionine beta-synthase: cysB (PXO_03155).

## Adenine ribonucleotide biosynthesis, IMP => ADP,ATP (module M00049, complete in this genome)
(1) IMP <=> N6-(1,2-Dicarboxyethyl)-AMP. GTP + IMP + L-Aspartate <=> GDP + Orthophosphate + N6-(1,2-Dicarboxyethyl)-AMP (R01135, EC 6.3.4.4). Catalysed by adenylosuccinate synthase: purA (PXO_02633).
(2) N6-(1,2-Dicarboxyethyl)-AMP <=> AMP. N6-(1,2-Dicarboxyethyl)-AMP <=> Fumarate + AMP (R01083, EC 4.3.2.2). Catalysed by adenylosuccinate lyase: purB.
(3) AMP <=> ADP. ATP + AMP <=> 2 ADP (R00127, EC 2.7.4.3). Catalysed by adenylate kinase: PXO_02588.
(4) ADP <=> ATP. ATP + NDP <=> ADP + Nucleoside triphosphate (R00331, EC 2.7.4.6). Catalysed by nucleoside-diphosphate kinase: PXO_01052, PXO_06114.

## CMP-KDO biosynthesis, ribulose-5P => CMP-KDO (module M00063, complete in this genome)
(1) D-Ribulose 5-phosphate <=> D-Arabinose 5-phosphate. D-Arabinose 5-phosphate <=> D-Ribulose 5-phosphate (R01530, EC 5.3.1.13). Catalysed by arabinose-5-phosphate isomerase: PXO_02232.
(2) D-Arabinose 5-phosphate <=> 3-Deoxy-D-manno-octulosonate 8-phosphate. 3-Deoxy-D-manno-octulosonate 8-phosphate + Orthophosphate <=> Phosphoenolpyruvate + D-Arabinose 5-phosphate + H2O (R03254, EC 2.5.1.55). Catalysed by 2-dehydro-3-deoxyphosphooctonate aldolase (KDO 8-P synthase): kdsA (PXO_00173).
(3) 3-Deoxy-D-manno-octulosonate 8-phosphate <=> 3-Deoxy-D-manno-octulosonate. 3-Deoxy-D-manno-octulosonate 8-phosphate + H2O <=> 3-Deoxy-D-manno-octulosonate + Orthophosphate (R03350, EC 3.1.3.45). Catalysed by 3-deoxy-D-manno-octulosonate 8-phosphate phosphatase (KDO 8-P phosphatase): yrbI (PXO_02231).
(4) 3-Deoxy-D-manno-octulosonate <=> CMP-3-deoxy-D-manno-octulosonate. CTP + 3-Deoxy-D-manno-octulosonate <=> Diphosphate + CMP-3-deoxy-D-manno-octulosonate (R03351, EC 2.7.7.38). Catalysed by 3-deoxy-manno-octulosonate cytidylyltransferase (CMP-KDO synthetase): kdsB (PXO_00585).

## Assimilatory sulfate reduction, sulfate => H2S (module M00176, complete in this genome)
(1) Sulfate <=> Adenylyl sulfate. ATP + Sulfate <=> Diphosphate + Adenylyl sulfate (R00529, EC 2.7.7.4). Catalysed by bifunctional enzyme CysN/CysC: raxQ (PXO_02135); sulfate adenylyltransferase subunit 2: raxP (PXO_02134).
(2) Adenylyl sulfate <=> 3'-Phosphoadenylyl sulfate. ATP + Adenylyl sulfate <=> ADP + 3'-Phosphoadenylyl sulfate (R00509, EC 2.7.1.25). Catalysed by bifunctional enzyme CysN/CysC: raxQ.
(3) 3'-Phosphoadenylyl sulfate <=> Sulfite. Thioredoxin + 3'-Phosphoadenylyl sulfate <=> Thioredoxin disulfide + Sulfite + Adenosine 3',5'-bisphosphate (R02021, EC 1.8.4.8). Catalysed by phosphoadenosine phosphosulfate reductase: cysH (PXO_02131).
(4) Sulfite <=> Hydrogen sulfide. Hydrogen sulfide + 3 NADP+ + 3 H2O <=> Sulfite + 3 NADPH + 3 H+ (R00858, EC 1.8.1.2). Catalysed by sulfite reductase (NADPH) flavoprotein alpha-component: PXO_02133, PXO_02819; sulfite reductase (NADPH) hemoprotein beta-component: cysI (PXO_02132).

## Glycine cleavage system (module M00621, complete in this genome)
(1) Glycine + Lipoylprotein <=> [Protein]-S8-aminomethyldihydrolipoyllysine + CO2 (R03425, EC 1.4.4.2). Catalysed by glycine cleavage system P protein (glycine dehydrogenase): gcvP (PXO_04482).
(2) [Protein]-S8-aminomethyldihydrolipoyllysine + Tetrahydrofolate <=> Dihydrolipoylprotein + 5,10-Methylenetetrahydrofolate + Ammonia (R04125, EC 2.1.2.10). Catalysed by glycine cleavage system T protein (aminomethyltransferase): gcvT (PXO_01654).
(3) Dihydrolipoylprotein <=> Lipoylprotein. Dihydrolipoylprotein + NAD+ <=> Lipoylprotein + NADH + H+ (R03815, EC 1.8.1.4). Catalysed by dihydrolipoyl dehydrogenase: lpdA.
(4) From the substrate of step 2: Glycine + Tetrahydrofolate <=> Ammonia + 5,10-Methylenetetrahydrofolate. Glycine + Tetrahydrofolate + NAD+ <=> 5,10-Methylenetetrahydrofolate + Ammonia + CO2 + NADH + H+ (R01221, EC 1.4.1.27). Catalysed by glycine cleavage system P protein (glycine dehydrogenase): gcvP; dihydrolipoyl dehydrogenase: lpdA; glycine cleavage system T protein (aminomethyltransferase): gcvT; glycine cleavage system H protein: gcvH (PXO_01656).

## Leucine biosynthesis, 2-oxoisovalerate => 2-oxoisocaproate (module M00432, complete in this genome)
(1) 3-Methyl-2-oxobutanoic acid + Acetyl-CoA <=> alpha-Isopropylmalate. alpha-Isopropylmalate + CoA <=> Acetyl-CoA + 3-Methyl-2-oxobutanoic acid + H2O (R01213, EC 2.3.3.13). Catalysed by 2-isopropylmalate synthase: leuA (PXO_02609).
(2) alpha-Isopropylmalate => (2R,3S)-3-Isopropylmalate. alpha-Isopropylmalate <=> 2-Isopropylmaleate + H2O (R03968, EC 4.2.1.33). Catalysed by 3-isopropylmalate/(R)-2-methylmalate dehydratase large subunit: leuC (PXO_02613); 3-isopropylmalate/(R)-2-methylmalate dehydratase small subunit: leuD (PXO_02612). Then: (2R,3S)-3-Isopropylmalate <=> 2-Isopropylmaleate + H2O (R04001, EC 4.2.1.33). Catalysed by 3-isopropylmalate/(R)-2-methylmalate dehydratase large subunit: leuC; 3-isopropylmalate/(R)-2-methylmalate dehydratase small subunit: leuD.
(3) (2R,3S)-3-Isopropylmalate <=> 4-Methyl-2-oxopentanoate. (2R,3S)-3-Isopropylmalate + NAD+ <=> (2S)-2-Isopropyl-3-oxosuccinate + NADH + H+ (R04426, EC 1.1.1.85). Catalysed by 3-isopropylmalate dehydrogenase: leuB (PXO_02610). Then: 4-Methyl-2-oxopentanoate + CO2 <=> (2S)-2-Isopropyl-3-oxosuccinate (R01652). Non-enzymatic.

## Fatty acid biosynthesis, initiation (module M00082, complete in this genome)
(1) Acetyl-CoA <=> Malonyl-CoA. ATP + Acetyl-CoA + HCO3- <=> ADP + Orthophosphate + Malonyl-CoA (R00742, EC 6.4.1.2). Catalysed by acetyl-CoA carboxylase, biotin carboxylase subunit: accC (PXO_03004); acetyl-CoA carboxylase carboxyl transferase subunit alpha: accA (PXO_01820); acetyl-CoA carboxylase carboxyl transferase subunit beta: accD (PXO_01273); acetyl-CoA carboxylase biotin carboxyl carrier protein: accB (PXO_03006).
(2) Malonyl-CoA <=> Malonyl-[acyl-carrier protein]. Malonyl-CoA + Acyl-carrier protein <=> CoA + Malonyl-[acyl-carrier protein] (R01626, EC 2.3.1.39). Catalysed by [acyl-carrier-protein] S-malonyltransferase: fabD (PXO_02708).
(3) From the substrate of step 1: Acetyl-CoA <=> Acetyl-[acyl-carrier protein]. Reaction R01624. No gene is listed for this step.
(4) Acetyl-[acyl-carrier protein] + Malonyl-[acyl-carrier protein] <=> Acetoacetyl-[acp]. Reaction R04355 (PXO_02883, PXO_03137, PXO_02711), as in step 1 of module M00083.
Alternative to steps 3-4: Acetyl-CoA + Malonyl-[acyl-carrier protein] <=> Acetoacetyl-[acp]. Acetyl-CoA + Malonyl-[acyl-carrier protein] <=> Acetoacetyl-[acp] + CoA + CO2 (R10707, EC 2.3.1.180). Catalysed by 3-oxoacyl-[acyl-carrier-protein] synthase III: PXO_00990, PXO_02706, PXO_06176.

## dTDP-L-Rha biosynthesis, Glc-1P => dTDP-L-Rha (module M00793, complete in this genome)
(1) D-Glucose 1-phosphate <=> dTDP-glucose. dTTP + D-Glucose 1-phosphate <=> Diphosphate + dTDP-glucose (R02328, EC 2.7.7.24). Catalysed by glucose-1-phosphate thymidylyltransferase: rfbA (PXO_03170).
(2) dTDP-glucose <=> dTDP-4-oxo-6-deoxy-D-glucose. dTDP-glucose <=> dTDP-4-oxo-6-deoxy-D-glucose + H2O (R06513, EC 4.2.1.46). Catalysed by dTDP-glucose 4,6-dehydratase: rfbB (PXO_03169).
(3) dTDP-4-oxo-6-deoxy-D-glucose <=> dTDP-4-dehydro-beta-L-rhamnose (R06514, EC 5.1.3.13). Catalysed by dTDP-4-dehydrorhamnose 3,5-epimerase: rfbC (PXO_03171).
(4) dTDP-4-dehydro-beta-L-rhamnose <=> dTDP-L-rhamnose. dTDP-L-rhamnose + NADP+ <=> dTDP-4-dehydro-beta-L-rhamnose + NADPH + H+ (R02777, EC 1.1.1.133). Catalysed by dTDP-4-dehydrorhamnose reductase: rfbD (PXO_03172).

## Lipoic acid biosynthesis, plants and bacteria, octanoyl-ACP => dihydrolipoyl-E2/H (module M00881, complete in this genome)
(1) Octanoyl-[acp] <=> [Lipoyl-carrier protein E2]-N6-octanoyl-L-lysine. Octanoyl-[acp] + Lipoyl-carrier protein E2 <=> [Lipoyl-carrier protein E2]-N6-octanoyl-L-lysine + Acyl-carrier protein (R12427, EC 2.3.1.181). Catalysed by lipoyl(octanoyl) transferase: lipB (PXO_04288).
(2) [Lipoyl-carrier protein E2]-N6-octanoyl-L-lysine <=> Enzyme N6-(dihydrolipoyl)lysine. [Lipoyl-carrier protein E2]-N6-octanoyl-L-lysine + [Fe-S] cluster scaffold protein carrying a [4Fe-4S]2+ cluster + 2 S-Adenosyl-L-methionine + 2 Reduced [2Fe-2S] ferredoxin + 8 H+ <=> Enzyme N6-(dihydrolipoyl)lysine + [Fe-S] cluster scaffold protein + 2 Hydrogen sulfide + 4 Fe2+ + 2 L-Methionine + 2 5'-Deoxyadenosine + 2 Oxidized [2Fe-2S] ferredoxin (R12423, EC 2.8.1.8). Catalysed by lipoyl synthase: lipA (PXO_04289).
(3) From the substrate of step 1: Octanoyl-[acp] <=> [Glycine cleavage system H]-N6-octanoyl-L-lysine. Octanoyl-[acp] + Glycine cleavage system H <=> [Glycine cleavage system H]-N6-octanoyl-L-lysine + Acyl-carrier protein (R12428, EC 2.3.1.181). Catalysed by lipoyl(octanoyl) transferase: lipB.
(4) [Glycine cleavage system H]-N6-octanoyl-L-lysine <=> Dihydrolipoylprotein. [Glycine cleavage system H]-N6-octanoyl-L-lysine + [Fe-S] cluster scaffold protein carrying a [4Fe-4S]2+ cluster + 2 S-Adenosyl-L-methionine + 2 Reduced [2Fe-2S] ferredoxin + 8 H+ <=> Dihydrolipoylprotein + [Fe-S] cluster scaffold protein + 2 Hydrogen sulfide + 4 Fe2+ + 2 L-Methionine + 2 5'-Deoxyadenosine + 2 Oxidized [2Fe-2S] ferredoxin (R12424, EC 2.8.1.8). Catalysed by lipoyl synthase: lipA.

## Hydroxyproline degradation, trans-4-hydroxy-L-proline => 2-oxoglutarate (module M00948, complete in this genome)
(1) Hydroxyproline <=> cis-4-Hydroxy-D-proline (R03296, EC 5.1.1.8). Catalysed by 4-hydroxyproline epimerase: PXO_01435.
(2) cis-4-Hydroxy-D-proline <=> 1-Pyrroline-4-hydroxy-2-carboxylate. cis-4-Hydroxy-D-proline + Acceptor <=> 1-Pyrroline-4-hydroxy-2-carboxylate + Reduced acceptor (R11428, EC 1.5.99.-). Catalysed by D-hydroxyproline dehydrogenase subunit beta: PXO_01436; D-hydroxyproline dehydrogenase subunit alpha: PXO_01438; D-hydroxyproline dehydrogenase subunit gamma: PXO_01437.
(3) 1-Pyrroline-4-hydroxy-2-carboxylate <=> 2,5-Dioxopentanoate. 1-Pyrroline-4-hydroxy-2-carboxylate + H2O <=> 2,5-Dioxopentanoate + Ammonia (R02280, EC 3.5.4.22). Catalysed by 1-pyrroline-4-hydroxy-2-carboxylate deaminase: PXO_01439.
(4) 2,5-Dioxopentanoate <=> 2-Oxoglutarate. 2,5-Dioxopentanoate + NADP+ + H2O <=> 2-Oxoglutarate + NADPH + H+ (R00264, EC 1.2.1.26, 1.2.1.3). Catalysed by aldehyde dehydrogenase (NAD+): PXO_04627; 2,5-dioxopentanoate dehydrogenase: PXO_01440.

## UDP-MurNAc biosynthesis, anhMurNAc => UDP-MurNAc (module M00996, complete in this genome)
(1) 1,6-Anhydro-N-acetyl-beta-muramate <=> N-Acetylmuramic acid 6-phosphate. ATP + 1,6-Anhydro-N-acetyl-beta-muramate + H2O <=> ADP + N-Acetylmuramic acid 6-phosphate (R12755, EC 2.7.1.170). Catalysed by anhydro-N-acetylmuramic acid kinase: PXO_02937.
(2) N-Acetylmuramic acid 6-phosphate <=> N-Acetylmuramate. N-Acetylmuramic acid 6-phosphate + H2O <=> N-Acetylmuramate + Orthophosphate (R11785, EC 3.1.3.105). Catalysed by N-acetyl-D-muramate 6-phosphate phosphatase: gph (PXO_00378).
(3) N-Acetylmuramate <=> N-Acetylmuramic acid alpha-1-phosphate. N-Acetylmuramate + ATP <=> N-Acetylmuramic acid alpha-1-phosphate + ADP (R11024, EC 2.7.1.221). Catalysed by N-acetylmuramate 1-kinase: PXO_02246.
(4) N-Acetylmuramic acid alpha-1-phosphate <=> UDP-N-acetylmuramate. N-Acetylmuramic acid alpha-1-phosphate + UTP <=> UDP-N-acetylmuramate + Diphosphate (R11025, EC 2.7.7.99). Catalysed by N-acetyl-alpha-D-muramate 1-phosphate uridylyltransferase: PXO_02245.

## Serine biosynthesis, glycerate-3P => serine (module M00020, complete in this genome)
(1) 3-Phospho-D-glycerate <=> 3-Phosphonooxypyruvate. 3-Phospho-D-glycerate + NAD+ <=> 3-Phosphonooxypyruvate + NADH + H+ (R01513, EC 1.1.1.95). Catalysed by D-3-phosphoglycerate dehydrogenase / 2-oxoglutarate reductase: PXO_00852, PXO_03548, PXO_06075.
(2) 3-Phosphonooxypyruvate <=> O-Phospho-L-serine. O-Phospho-L-serine + 2-Oxoglutarate <=> 3-Phosphonooxypyruvate + L-Glutamate (R04173, EC 2.6.1.52). Catalysed by phosphoserine aminotransferase: serC (PXO_00717).
(3) O-Phospho-L-serine <=> L-Serine. O-Phospho-L-serine + H2O <=> L-Serine + Orthophosphate (R00582, EC 3.1.3.3). Catalysed by phosphoserine phosphatase: PXO_02509.

## Phenylalanine biosynthesis, chorismate => phenylpyruvate => phenylalanine (module M00024, complete in this genome)
(1) Chorismate <=> Prephenate (R01715, EC 5.4.99.5). Catalysed by chorismate mutase: chorismate mutase (PXO_03115); chorismate mutase / prephenate dehydratase: PXO_00716.
(2) Prephenate <=> Phenylpyruvate. Prephenate <=> Phenylpyruvate + H2O + CO2 (R01373, EC 4.2.1.51). Catalysed by chorismate mutase / prephenate dehydratase: PXO_00716.
